MegaModel for ASV00839;seqs=17688;samples=366 from 1 members (ModelSEED/MicrobiomeNotebooks): Cell Envelope Biosynthesis
Organism: an organism or community that the file does not name
33 reactions and 25 genes.
The model file names no subsystems; reactions are grouped by the subsystem or pathway that their identifiers have in BiGG, VMH, KEGG or MetaCyc, so a group may be only a fragment of its pathway.

reaction | equation | compartment | EC | gene rule | PMID
3-oxoacyl-[acyl-carrier-protein] reductase (n-C4:0) | Acetoacetyl-ACP + H+ + NADPH <=> (3R)-3-Hydroxyacyl-[acyl-carrier protein] + NADP+ | cytosol | 1.1.1.100 | C811_RS10770 or C811_RS15190 or C811_RS04425 or C811_RS08370 | -
3-oxoacyl-[acyl-carrier-protein] synthase (n-C10:0) | Malonyl-[acyl-carrier protein] + Octanoyl-ACP (n-C8:0ACP) + H+ => CO2 + 3-Oxodecanoyl-[acyl-carrier protein] + acyl carrier protein | cytosol | 2.3.1.41 | C811_RS15195 and C811_RS15175 | -
3-oxoacyl-[acyl-carrier-protein] reductase (n-C10:0) | 3-Oxodecanoyl-[acyl-carrier protein] + H+ + NADPH <=> (R)-3-Hydroxydecanoyl-[acyl-carrier protein] + NADP+ | cytosol | 1.1.1.100 | C811_RS04425 or C811_RS10770 or C811_RS15190 or C811_RS08370 | -
3-oxoacyl-[acyl-carrier-protein] synthase (n-C12:0) | Decanoyl-ACP (n-C10:0ACP) + H+ + Malonyl-[acyl-carrier protein] => 3-Oxododecanoyl-[acyl-carrier protein] + acyl carrier protein + CO2 | cytosol | 2.3.1.41 | C811_RS15195 and C811_RS15175 | -
3-oxoacyl-[acyl-carrier-protein] reductase (n-C12:0) | 3-Oxododecanoyl-[acyl-carrier protein] + H+ + NADPH <=> (R)-3-Hydroxydodecanoyl-[acyl-carrier protein] + NADP+ | cytosol | 1.1.1.100 | C811_RS08370 or C811_RS15190 or C811_RS10770 or C811_RS04425 | -
3-oxoacyl-[acyl-carrier-protein] synthase (n-C14:0) | Dodecanoyl-ACP (n-C12:0ACP) + H+ + Malonyl-[acyl-carrier protein] => 3-Oxotetradecanoyl-[acyl-carrier protein] + acyl carrier protein + CO2 | cytosol | 2.3.1.41 | C811_RS15195 and C811_RS15175 | -
3-oxoacyl-[acyl-carrier-protein] reductase (n-C14:0) | 3-Oxotetradecanoyl-[acyl-carrier protein] + H+ + NADPH <=> (R)-3-Hydroxytetradecanoyl-[acyl-carrier protein] + NADP+ | cytosol | 1.1.1.100 | C811_RS10770 or C811_RS15190 or C811_RS04425 or C811_RS08370 | -
3-oxoacyl-[acyl-carrier-protein] synthase (n-C16:0) | Myristoyl-ACP (n-C14:0ACP) + H+ + Malonyl-[acyl-carrier protein] => 3-Oxohexadecanoyl-[acyl-carrier protein] + acyl carrier protein + CO2 | cytosol | 2.3.1.41 | C811_RS15195 and C811_RS15175 | -
3-oxoacyl-[acyl-carrier-protein] reductase (n-C16:0) | 3-Oxohexadecanoyl-[acyl-carrier protein] + H+ + NADPH <=> R-3-hydroxypalmitoyl-[acyl-carrier protein] + NADP+ | cytosol | 1.1.1.100 | C811_RS08370 or C811_RS15190 or C811_RS10770 or C811_RS04425 | -
3-oxoacyl-[acyl-carrier-protein] synthase (n-C18:0) | Palmitoyl-ACP (n-C16:0ACP) + H+ + Malonyl-[acyl-carrier protein] => 3-Oxooctadecanoyl-[acyl-carrier protein] + acyl carrier protein + CO2 | cytosol | 2.3.1.41 | C811_RS15175 and C811_RS15195 | -
3-oxoacyl-[acyl-carrier-protein] reductase (n-C18:0) | 3-Oxooctadecanoyl-[acyl-carrier protein] + H+ + NADPH <=> (R)-3-Hydroxyoctadecanoyl-[acyl-carrier protein] + NADP+ | cytosol | 1.1.1.100 | C811_RS04425 or C811_RS10770 or C811_RS15190 or C811_RS08370 | -
3-oxoacyl-[acyl-carrier-protein] synthase (n-C6:0) | Butyryl-ACP (n-C4:0ACP) + H+ + Malonyl-[acyl-carrier protein] => 3-Oxohexanoyl-[acyl-carrier protein] + acyl carrier protein + CO2 | cytosol | 2.3.1.41 | C811_RS15195 and C811_RS15175 | -
3-oxoacyl-[acyl-carrier-protein] reductase (n-C6:0) | 3-Oxohexanoyl-[acyl-carrier protein] + H+ + NADPH <=> (R)-3-Hydroxyhexanoyl-[acyl-carrier protein] + NADP+ | cytosol | 1.1.1.100 | C811_RS04425 or C811_RS15190 or C811_RS10770 or C811_RS08370 | -
3-oxoacyl-[acyl-carrier-protein] synthase (n-C8:0) | Hexanoyl-ACP (n-C6:0ACP) + H+ + Malonyl-[acyl-carrier protein] => 3-Oxooctanoyl-[acyl-carrier protein] + acyl carrier protein + CO2 | cytosol | 2.3.1.41 | C811_RS15175 and C811_RS15195 | -
3-oxoacyl-[acyl-carrier-protein] reductase (n-C8:0) | 3-Oxooctanoyl-[acyl-carrier protein] + H+ + NADPH <=> (R)-3-Hydroxyoctanoyl-[acyl-carrier protein] + NADP+ | cytosol | 1.1.1.100 | C811_RS08370 or C811_RS15190 or C811_RS10770 or C811_RS04425 | -
glucosamine-1-phosphate N-acetyltransferase | D-Glucosamine 1-phosphate + Acetyl-CoA => N-Acetyl-D-glucosamine 1-phosphate + CoA + H+ | cytosol | 2.3.1.157 | C811_RS09155 and C811_RS09155 | -
UDP-N-Acetylglucosamine Diphosphorylase | N-Acetyl-D-glucosamine 1-phosphate + H+ + UTP => Diphosphate + UDP-N-acetyl-alpha-D-glucosamine(2-) | cytosol | 2.7.7.23 | C811_RS09155 and C811_RS09155 | -
UDP-N-acetylglucosamine:undecaprenylphosphate N-acetylglucosamine -1-phosphate transferase | UDP-N-acetyl-alpha-D-glucosamine(2-) + Undecaprenyl phosphate => UMP + Undecaprenyl diphospho N-acetyl-glucosamine | cytosol | 2.7.8.33 | C811_RS04895 | -
UDP-N-acetylglucosamine 2-epimerase | UDP-N-acetyl-alpha-D-glucosamine(2-) <=> UDP-N-acetyl-D-mannosamine | cytosol | 5.1.3.14 | C811_RS05020 | -
UDP-N-acetylglucosamine-N-acetylmuramyl-(pentapeptide)pyrophosphoryl-undecaprenol N-acetylglucosamine transferase | UDP-N-acetyl-alpha-D-glucosamine(2-) + Undecaprenyl-diphospho-N-acetylmuramoyl-L-alanyl-D-glutamyl-meso-2,6-diaminopimeloyl-D-alanyl-D-alanine => H+ + Undecaprenyl-diphospho-N-acetylmuramoyl-(N-acetylglucosamine)-L-ala-D-glu-meso-2,6-diaminopimeloyl-D-ala-D-ala + UDP | cytosol | 2.4.1.227 | C811_RS08565 | -
Glucose-1-Phosphate Thymidylyltransferase | dTTP + D-Glucose 1-phosphate + H+ => dTDP-glucose(2-) + Diphosphate | cytosol | 2.7.7.24 | C811_RS04970 | -
DTDPglucose 4, 6-Dehydratase | dTDP-glucose(2-) => dTDP-4-dehydro-6-deoxy-alpha-D-glucose(2-) + H2O | cytosol | 4.2.1.46 | C811_RS04960 or C811_RS04975 | -
Glutamine-Fructose-6-Phosphate Transaminase | D-Fructose 6-phosphate + L-glutamine => D-Glucosamine 6-phosphate + L-glutamate | cytosol | 2.6.1.16 | C811_RS04865 | -
phosphoglucosamine mutase | D-Glucosamine 1-phosphate <=> D-Glucosamine 6-phosphate | cytosol | 5.4.2.10 | C811_RS14160 or C811_RS13435 | -
glutamate racemase | D-Glutamate <=> L-glutamate | cytosol | 5.1.1.3 | C811_RS08185 | -
UDP-N-acetylenolpyruvoylglucosamine reductase | H+ + NADPH + UDP-N-acetyl-3-O-(1-carboxyvinyl)-D-glucosamine => NADP+ + UDP-N-acetylmuramate | cytosol | 1.1.1.158 | C811_RS08555 or C811_RS14030 | -
UDP-N-acetylmuramoyl-L-alanine synthetase | UDP-N-acetylmuramate + L-alanine + ATP => ADP + H+ + phosphate + UDP-N-acetylmuramoyl-L-alanine | cytosol | 6.3.2.8 | C811_RS08560 | -
UDP-N-acetylmuramoyl-L-alanyl-D-glutamate synthetase | UDP-N-acetylmuramoyl-L-alanine + ATP + D-Glutamate => ADP + H+ + phosphate + UDP-N-acetylmuramoyl-L-alanyl-D-glutamate | cytosol | 6.3.2.9 | C811_RS08575 | -
UDP-N-acetylmuramoyl-L-alanyl-D-glutamyl-meso-2,6-diaminopimelate synthetase | UDP-N-acetylmuramoyl-L-alanyl-D-glutamate + meso-2,6-Diaminoheptanedioate + ATP => UDP-N-acetylmuramoyl-L-alanyl-D-gamma-glutamyl-meso-2,6-diaminopimelate + ADP + H+ + phosphate | cytosol | 6.3.2.13 | C811_RS08590 | -
UDP-N-acetylmuramoyl-L-alanyl-D-glutamyl-meso-2,6-diaminopimeloyl-D-alanyl-D-alanine synthetase | D-Alanyl-D-alanine + ATP + UDP-N-acetylmuramoyl-L-alanyl-D-gamma-glutamyl-meso-2,6-diaminopimelate => ADP + H+ + phosphate + UDP-N-acetylmuramoyl-L-alanyl-D-glutamyl-meso-2,6-diaminopimeloyl-D-alanyl-D-alanine | cytosol | 6.3.2.15 | - | -
phospho-N-acetylmuramoyl-pentapeptide-transferase (meso-2,6-diaminopimelate) | UDP-N-acetylmuramoyl-L-alanyl-D-glutamyl-meso-2,6-diaminopimeloyl-D-alanyl-D-alanine + Undecaprenyl phosphate => Undecaprenyl-diphospho-N-acetylmuramoyl-L-alanyl-D-glutamyl-meso-2,6-diaminopimeloyl-D-alanyl-D-alanine + UMP | cytosol | 2.7.8.13 | C811_RS08580 | -
undecaprenyl-diphosphatase | H2O + Undecaprenyl diphosphate => H+ + phosphate + Undecaprenyl phosphate | cytosol | 3.6.1.27 | C811_RS15270 | -
UDPgalactopyranose mutase | UDP-D-galactose(2-) => UDP-D-galacto-1,4-furanose | cytosol | 5.4.99.9 | C811_RS06565 | -